One subsystem of KBase model GCF_000565195.1, a genome-scale metabolic model of Spiroplasma mirum ATCC 29335: 4 reactions.
The model file names no subsystems; reactions are grouped by the subsystem or pathway that their identifiers have in BiGG, VMH, KEGG or MetaCyc, so a group may be only a fragment of its pathway.

reaction | equation | compartment | EC | gene rule | PMID
4,5-Dihydro-4-oxo-5-imidazolepropanoate hydro-lyase | H+ + 4-Imidazolone-5-propanoate -> H2O + Urocanate | cytosol | 4.2.1.49 | - | -
L-histidine ammonia-lyase (urocanate-forming) | NH3 + Urocanate -> L-Histidine | cytosol | 4.3.1.3 | - | -
N-carbamyl-L-glutamate amidohydrolase | CO2 + NH3 + L-Glutamate -> H2O + 2 H+ + N-Carbamyl-L-glutamate | cytosol | 3.5.1.87 | - | -
rxn03329 | H+ + N-Carbamyl-L-glutamate -> H2O + Hydantoin-propionate | cytosol | - | - | -

Subsystem: Histidine metabolism